AGORA2 Escherichia coli KTE128: Miscellaneous
Organism: Escherichia coli KTE128
17 reactions and 30 genes.

1. ADP:alpha-D-aldose-1-phosphate adenylyltransferase
   ADP + beta-L-Aldose 1-phosphate ⇌ ADP-aldose + phosphate  (cytosol)
   Genes: WP_001090392.1

2. Amide hydrolase
   Amide + H2O ⇌ R total + Ammonium  (cytosol)
   Genes: WP_001309894.1 or WIQ_RS02930

3. cyclic 2,3-diphosphoglycerate synthase
   2,3-bisphosphonato-D-glycerate(5-) + ATP + H+ ⇌ ADP + Cyclic 2,3-bisphospho-D-glycerate + phosphate  (cytosol)
   Genes: WP_001219242.1 or WIQ_RS09410

4. D-Glyceraldehyde 3-phosphate phosphatase
   L-arginine + Glyceraldehyde 3-phosphate ⇌ H+ + L-N2-(2-Carboxyethyl)arginine + phosphate  (cytosol)
   Genes: WIQ_RS07040 or WP_000357259.1

5. Carboxylic Acid Dissociation, EC 4.2.1.1
   CO2 + H2O ⇌ H+ + Bicarbonate  (cytosol)
   Genes: WP_000651599.1 or WIQ_RS21310 or WIQ_RS22755 or WP_000658644.1

6. Peptidylproline Cis-Trans-Isomerase, EC 5.2.1.8
   Peptidylproline-(Omega=0) ⇌ Peptidylproline-(Omega=180)  (cytosol)
   Genes: WP_000861334.1

7. S-Adenosyl-L-Methionine:tRNA Guanine N7-Methyltransferase;, EC 2.1.1.33
   tRNA-Containing-N7-Methylguanine + S-Adenosyl-L-homocysteine + H+ ⇌ tRNA-Guanine + S-Adenosyl-L-methionine  (cytosol)
   Genes: WP_001538234.1

8. S-Adenosyl-L-Methionine:2- (3-Carboxy-3-Aminopropyl)-L-Histidine Methyltransferase, EC 2.1.1.98
   Peptide-2-[3-Carboxy-3-(Methylammonio)Propyl]-L-Histidine + S-Adenosyl-L-homocysteine + H+ ⇌ Peptide-2-(3-Carboxy-3-Aminopropyl)-L-Histidine + S-Adenosyl-L-methionine  (cytosol)
   Genes: WP_000068693.1

9. Aminoacyl-tRNA Aminoacylhydrolase, EC 3.1.1.29
   N-Substituted-Aminoacyl-tRNA + H2O → N-Substituted-Amino-Acid + tRNA  (cytosol)
   Genes: WIQ_RS03795

10. alcohol:NAD+ oxidoreductase
   2-Hydroxymethylnaphthalene + NAD+ ⇌ 2-Naphthaldehyde + H+ + NADH  (cytosol)
   Genes: WIQ_RS16515 or WIQ_RS04940 or WIQ_RS21545 or WIQ_RS01415 or WP_001362455.1 or WIQ_RS15525 or WP_000645191.1 or WP_001058802.1

11. alcohol:NAD+ oxidoreductase
   1-Hydroxymethylnaphthalene + NAD+ ⇌ 1-Naphthaldehyde + H+ + NADH  (cytosol)
   Genes: WIQ_RS16515 or WP_001058802.1 or WP_000645191.1 or WIQ_RS15525 or WP_001362455.1 or WIQ_RS01415 or WIQ_RS04940 or WIQ_RS21545

12. Orthophosphoric-monoester phosphohydrolase (alkaline optimum)
   H2O + Phosphate monoester ⇌ H+ + alcohol + phosphate  (cytosol)
   Genes: WP_000114248.1

13. NAD+:peptide-diphthamide N-(ADP-D-ribosyl)transferase
   NAD+ + Peptide diphthamide ⇌ H+ + Nicotinamide + Peptide N-(ADP-D-ribosyl)diphthamide  (cytosol)
   Genes: WP_000477811.1 or WIQ_RS23525

14. primary_alcohol:NAD+ oxidoreductase
   Primary alcohol + NAD+ ⇌ Aldehyde + H+ + NADH  (cytosol)
   Genes: WIQ_RS16515 or WIQ_RS21545 or WIQ_RS04940 or WIQ_RS01415 or WP_001362455.1 or WIQ_RS15525 or WP_000645191.1 or WP_001058802.1

15. [Acetyl-CoA carboxylase] phosphate phosphohydrolase
   [Acetyl-CoA carboxylase] phosphate + H2O ⇌ [Acetyl-CoA carboxylase] + H+ + phosphate  (cytosol)
   Genes: WP_000482901.1

16. Peroxidase (Multiple Substrates), EC 1.11.1.21, 1.11.1.6, 1.11.1.7
   Hydrogen peroxide + methanol → formaldehyde + 2 H2O  (cytosol)
   Genes: (WIQ_RS03000 or WIQ_RS14365) or (WP_001199143.1 or WIQ_RS03000)

17. Secondary_alcohol:NAD+ oxidoreductase
   Secondary alcohol + NAD+ ⇌ H+ + Ketone + NADH  (cytosol)
   Genes: WP_001058802.1 or WP_000645191.1 or WP_001362455.1 or WIQ_RS15525 or WIQ_RS01415 or WIQ_RS04940 or WIQ_RS21545 or WIQ_RS16515